One subsystem of AGORA2 Streptococcus pneumoniae SPN021198, a genome-scale metabolic model of Streptococcus pneumoniae SPN021198, version 2.01: 22 reactions and 15 genes.

- 2 ATP + L-glutamine + H2O + Bicarbonate -> 2 ADP + Carbamoyl phosphate + L-glutamate + 2 H+ + phosphate in the cytosol. Carbamoyl-Phosphate Synthase (Glutamine-Hydrolysing) (EC 6.3.5.5), encoded by 869308.3.760_4.peg or 869308.3.761_1.peg.
- L-aspartate + Carbamoyl phosphate -> N-Carbamoyl-L-aspartate + H+ + phosphate in the cytosol. aspartate carbamoyltransferase (EC 2.1.3.2), encoded by 869308.3.759_5.peg.
- (S)-dihydroorotate + H2O <-> N-Carbamoyl-L-aspartate + H+ in the cytosol. Dihydroorotase (EC 3.5.2.3), encoded by 869308.3.861_6.peg.
- ATP + L-glutamine + H2O + UTP -> ADP + CTP + L-glutamate + 2 H+ + phosphate in the cytosol. CTP Synthase (Glutamine) (EC 6.3.4.2), encoded by 869308.3.1512_19.peg.
- (S)-dihydroorotate + Fumarate -> Orotate + Succinate in the cytosol. Fumarate dependent DHORD (EC 1.3.98.1), encoded by 869308.3.1264_9.peg.
- Orotate + 5-Phospho-alpha-D-ribose 1-diphosphate -> Orotidine 5-phosphate + Diphosphate in the cytosol. Orotidine-5-phosphate pyrophosphate phosphoribosyltransferase (EC 2.4.2.10), encoded by 869308.3.1323_13.peg.
- H+ + Orotidine 5-phosphate -> CO2 + UMP in the cytosol. Orotidine-5-Phosphate Decarboxylase (EC 4.1.1.23), encoded by 869308.3.1324_14.peg.
- ATP + Uridine -> ADP + H+ + UMP in the cytosol. Uridine Kinase (ATP:Uridine) (EC 2.7.1.213, 2.7.1.48), encoded by SPN021198_RS04520.
- Cytidine + dCTP -> CMP + dCDP + H+ in the cytosol. cytidine kinase (dCTP:Cytidine) (EC 2.7.1.48), encoded by SPN021198_RS04520.
- Cytidine + dUTP -> CMP + dUDP + H+ in the cytosol. cytidine kinase (dUTP:Cytidine) (EC 2.7.1.48), encoded by SPN021198_RS04520.
- Cytidine + dATP -> CMP + dADP + H+ in the cytosol. cytidine kinase (dATP:Cytidine) (EC 2.7.1.48), encoded by SPN021198_RS04520.
- Cytidine + dGTP -> CMP + dGDP + H+ in the cytosol. cytidine kinase (dGTP:Cytidine) (EC 2.7.1.48), encoded by SPN021198_RS04520.
- Cytidine + dTTP -> CMP + dTDP + H+ in the cytosol. cytidine kinase (dTTP:Cytidine) (EC 2.7.1.48), encoded by SPN021198_RS04520.
- GTP + Uridine -> GDP + H+ + UMP in the cytosol. uridine kinase (GTP:Uridine) (EC 2.7.1.48), encoded by SPN021198_RS04520.
- ITP(3-) + Uridine -> H+ + IDP(3-) + UMP in the cytosol. uridine kinase (ITP:Uridine) (EC 2.7.1.48), encoded by SPN021198_RS04520.
- Uridine + UTP -> H+ + UDP + UMP in the cytosol. uridine kinase (UTP:Uridine) (EC 2.7.1.48), encoded by SPN021198_RS04520.
- dCTP + Uridine -> dCDP + H+ + UMP in the cytosol. uridine kinase (dCTP:Uridine) (EC 2.7.1.48), encoded by SPN021198_RS04520.
- dUTP + Uridine -> dUDP + H+ + UMP in the cytosol. uridine kinase (dUTP:Uridine) (EC 2.7.1.48), encoded by SPN021198_RS04520.
- dATP + Uridine -> dADP + H+ + UMP in the cytosol. uridine kinase (dATP:Uridine) (EC 2.7.1.48), encoded by SPN021198_RS04520.
- dGTP + Uridine -> dGDP + H+ + UMP in the cytosol. uridine kinase (dGTP:Uridine) (EC 2.7.1.48), encoded by SPN021198_RS04520.
- dTTP + Uridine -> dTDP + H+ + UMP in the cytosol. uridine kinase (dTTP:Uridine) (EC 2.7.1.48), encoded by SPN021198_RS04520.
- alpha-D-Ribose 5-phosphate + uracil <-> H2O + Pseudouridine 5-phosphate in the cytosol. yUMP synthetase (EC 4.2.1.70), encoded by (SPN021198_RS02780 and SPN021198_RS04505) or (SPN021198_RS05805 and unknown genes and (SPN021198_RS08695 or SPN021198_RS06990) and SPN021198_RS01460 and unknown gene).

Genes: 869308.3.759_5.peg, 869308.3.760_4.peg, 869308.3.761_1.peg, 869308.3.1512_19.peg, 869308.3.1264_9.peg, 869308.3.861_6.peg, 869308.3.1324_14.peg, 869308.3.1323_13.peg, SPN021198_RS04520, SPN021198_RS02780, SPN021198_RS04505, SPN021198_RS05805, SPN021198_RS08695, SPN021198_RS06990, SPN021198_RS01460

Subsystem: Pyrimidine synthesis